One subsystem of STM_v1_0 (opencobra/m_model_collection), a genome-scale metabolic model of Salmonella enterica subsp. enterica serovar Typhimurium str. LT2: 39 reactions and 15 genes.
The model file names no subsystems; reactions are grouped by the subsystem or pathway that their identifiers have in BiGG, VMH, KEGG or MetaCyc, so a group may be only a fragment of its pathway.

reaction | equation | compartment | EC | gene rule | PMID
1 4 alpha D glucan transport via diffusion extracellular to periplasm irreversible | 1-4-alpha-D-glucan [extracellular] => 1-4-alpha-D-glucan [periplasm] | several | 2.4.1.161 | lamB | -
N acetylneuraminate transport via diffusion extracellular to periplasm | N-Acetylneuraminate [extracellular] <=> N-Acetylneuraminate [periplasm] | several | - | ompF or ompC | -
adenosine transport via diffusion extracellular to periplasm | Adenosine [extracellular] <=> Adenosine [periplasm] | several | - | tsx | -
Adenosylcobalimin transport via ton system extermal | H [periplasm] + Adenosylcobalamin [extracellular] => Adenosylcobalamin [periplasm] + H [cytosol] | several | - | btuB and (tonB and exbD and exbB) | -
aerobactin secretion to extracellular | H [periplasm] + aerobactin-minus-Fe3 [periplasm] => H [cytosol] + aerobactin-minus-Fe3 [extracellular] | several | - | - | -
aerobactin transport via ton system extracellular | H [periplasm] + Aerobactin [extracellular] => Aerobactin [periplasm] + H [cytosol] | several | - | - | -
Cobinamide transport via ton system extermal | H [periplasm] + Cobinamide [extracellular] => Cobinamide [periplasm] + H [cytosol] | several | - | btuB and (tonB and exbD and exbB) | -
Cob 1 alamin transport via ton system extermal | H [periplasm] + Cob-I-alamin [extracellular] => H [cytosol] + Cob-I-alamin [periplasm] | several | - | btuB and (tonB and exbD and exbB) | -
Coprogen transport via ton system extracellular | H [periplasm] + coprogen [extracellular] => H [cytosol] + coprogen [periplasm] | several | - | fhuE and (tonB and exbD and exbB) | -
deoxyadenosine transport via diffusion extracellular to periplasm | Deoxyadenosine [extracellular] <=> Deoxyadenosine [periplasm] | several | - | tsx | -
deoxycytidine transport via diffusion extracellular to periplasm | Deoxycytidine [extracellular] <=> Deoxycytidine [periplasm] | several | - | tsx | -
Fatty acid dodecanoate transport via facilitated irreversible diffusion extracellular to periplasm | Dodecanoate-n-C120 [extracellular] => Dodecanoate-n-C120 [periplasm] | several | - | fadL | -
deoxyuridine transport via diffusion extracellular to periplasm | Deoxyuridine [extracellular] <=> Deoxyuridine [periplasm] | several | - | tsx | -
ferric 2 3 dihydroxybenzoylserine transport via ton system extracellular | H [periplasm] + 2-3-dihydroxybenzoylserine-Fe-III [extracellular] => 2-3-dihydroxybenzoylserine-Fe-III [periplasm] + H [cytosol] | several | - | cirA and (tonB and exbD and exbB) | -
Fe III hydroxamine transport via ton system extracellular | H [periplasm] + Fe-III-hydroxamate [extracellular] => Fe-III-hydroxamate [periplasm] + H [cytosol] | several | - | fhuA and (tonB and exbD and exbB) | -
ferrichrome transport via ton system extracellular | H [periplasm] + Ferrichrome [extracellular] => Ferrichrome [periplasm] + H [cytosol] | several | - | fhuA and (tonB and exbD and exbB) | -
Fe enterobactin transport via ton system extracellular | H [periplasm] + Fe-enterobactin [extracellular] => H [cytosol] + Fe-enterobactin [periplasm] | several | - | fepA and (tonB and exbD and exbB) | -
ferroxamine transport via ton system extracellular | H [periplasm] + Generic ferrioxamine-Fe-III [extracellular] => H [cytosol] + Generic ferrioxamine-Fe-III [periplasm] | several | - | fhuA and (tonB and exbD and exbB) | -
Guanine transport via diffusion extracellular to periplasm | Guanine [extracellular] <=> Guanine [periplasm] | several | - | tsx | -
Hexadecanoate transport via facilitated irreversible diffusion extracellular to periplasm | Hexadecanoate-n-C160 [extracellular] => Hexadecanoate-n-C160 [periplasm] | several | - | fadL | -
Hexadecenoate transport via facilitated irreversible diffusion extracellular to periplasm | Hexadecenoate-n-C161 [extracellular] => Hexadecenoate-n-C161 [periplasm] | several | - | fadL | -
inosine transport via diffusion extracellular to periplasm | Inosine [extracellular] <=> Inosine [periplasm] | several | - | tsx | -
KDO 2 lipid IV A transport via vector periplasm to extracellular | KDO-2-lipid-IV-A [periplasm] => KDO-2-lipid-IV-A [extracellular] | several | - | - | -
maltohexaose transport via diffusion extracellular to periplasm irreversible | Maltohexaose [extracellular] => Maltohexaose [periplasm] | several | - | lamB | -
maltopentaoseMaltotriose transport via diffusion extracellular to periplasm irreversible | Maltopentaose [extracellular] => Maltopentaose [periplasm] | several | - | lamB | -
Maltotriose transport via diffusion extracellular to periplasm irreversible | Maltotriose [extracellular] => Maltotriose [periplasm] | several | - | lamB | -
maltotetraoseMaltotriose transport via diffusion extracellular to periplasm irreversible | Maltotetraose [extracellular] => Maltotetraose [periplasm] | several | - | lamB | -
maltoseMaltotriose transport via diffusion extracellular to periplasm irreversible | Maltose [extracellular] => Maltose [periplasm] | several | - | lamB | -
myo inositol phosphate transport via diffusion extracellular to periplasm | myo-Inositol-hexakisphosphate [extracellular] => myo-Inositol-hexakisphosphate [periplasm] | several | - | - | -
Octadecanoate transport via facilitated irreversible diffusion extracellular to periplasm | octadecanoate-n-C180 [extracellular] => octadecanoate-n-C180 [periplasm] | several | - | fadL | -
Octadecenoate n C181 transport via facilitated irreversible diffusion extracellular to periplasm | octadecenoate-n-C181 [extracellular] => octadecenoate-n-C181 [periplasm] | several | - | fadL | -
protoheme transport irreversible out via diffusion periplasm to extracellular | Protoheme [periplasm] => Protoheme [extracellular] | several | - | - | -
Tetradecanoate transport via facilitated irreversible diffusion extracellular to periplasm | tetradecanoate-n-C140 [extracellular] => tetradecanoate-n-C140 [periplasm] | several | - | fadL | -
Tetradecenoate transport via facilitated irreversible diffusion extracellular to periplasm | tetradecenoate-n-C141 [extracellular] => tetradecenoate-n-C141 [periplasm] | several | - | fadL | -
uridine transport via diffusion extracellular to periplasm | Uridine [extracellular] <=> Uridine [periplasm] | several | - | tsx | -
Ferrioxamine G fe transport via ton system extermal | H [periplasm] + Ferrioxamine-G-fe [extracellular] => H [cytosol] + Ferrioxamine-G-fe [periplasm] | several | - | foxA and (tonB and exbD and exbB) | -
Ferrioxamine B fe transport via diffusion extracellular to periplasm | Ferrioxamine-B-fe [extracellular] <=> Ferrioxamine-B-fe [periplasm] | several | - | foxA | -
Ferrioxamine E fe transport via diffusion extracellular to periplasm | Ferrioxamine-E-fe [extracellular] <=> Ferrioxamine-E-fe [periplasm] | several | - | foxA | -
Salmochelin S4 Fe III transport via ton system extracellular | H [periplasm] + Salmochelin-S4-Fe-III [extracellular] => H [cytosol] + Salmochelin-S4-Fe-III [periplasm] | several | - | (fepA or cirA or iroN) and (tonB and exbD and exbB) | -

Genes: lamB, ompF, ompC, tsx, btuB, tonB, exbD, exbB, fhuE, fadL, cirA, fhuA, fepA, foxA, iroN

Subsystem: Transport, Outer Membrane